Transport, periplasmatic in Escherichia coli DEC6A (part 6 of 6)
Subsystem of AGORA2 Escherichia coli DEC6A, a genome-scale metabolic model of Escherichia coli DEC6A, version 2.01. It holds 1156 reactions.

974. beta-glucuronidase reaction product export SCH 57871, periplasmatic (SCH_57871tepp)
   SCH 57871 [cytosol] -> SCH 57871 [periplasm]

975. SCH 57871 diffusion extracellular to periplasm (SCH_57871tex)
   SCH 57871 [extracellular space] <-> SCH 57871 [periplasm]

976. selenite diffusion extracellular to periplasm (SELNItex)
   selenite [extracellular space] <-> selenite [periplasm]

977. selenate diffusion extracellular to periplasm (SELtex)
   selenate [extracellular space] <-> selenate [periplasm]

978. D-serine diffusion extracellular to periplasm (SER_Dtex)
   D-serine [extracellular space] <-> D-serine [periplasm]

979. d_Serine transport via proton symport, periplasmatic (DSERt2rpp)
   proton [periplasm] + D-serine [periplasm] <-> proton [cytosol] + D-serine [cytosol]

980. L-serine diffusion extracellular to periplasm (SER_Ltex)
   L-serine [extracellular space] <-> L-serine [periplasm]

981. Major Facilitator (Mfs) Tcdb:2.A.18.8.1, periplasmatic (r2471pp)
   proton [periplasm] + L-serine [periplasm] -> proton [cytosol] + L-serine [cytosol]

982. Major Facilitator (Mfs) Tcdb:2.A.1.44.1, periplasmatic (r2526pp)
   L-serine [periplasm] <-> L-serine [cytosol]

983. Nw 1689 Acyl Glucuronide diffusion extracellular to periplasm (SFND_1689_GLCtex)
   Nw 1689 Acyl Glucuronide [extracellular space] <-> Nw 1689 Acyl Glucuronide [periplasm]

984. Glucuronate transport in via proton symport Nw 1689 Acyl Glucuronide, periplasmatic (SFND_1689_GLCt2pp)
   proton [periplasm] + Nw 1689 Acyl Glucuronide [periplasm] -> proton [cytosol] + Nw 1689 Acyl Glucuronide [cytosol]

985. beta-glucuronidase reaction product export Nw 1689 (N-Dealkylated Safinamide), periplasmatic (SFND_1689tepp)
   Nw 1689 (N-Dealkylated Safinamide) [cytosol] -> Nw 1689 (N-Dealkylated Safinamide) [periplasm]

986. Nw 1689 (N-Dealkylated Safinamide) diffusion extracellular to periplasm (SFND_1689tex)
   Nw 1689 (N-Dealkylated Safinamide) [extracellular space] <-> Nw 1689 (N-Dealkylated Safinamide) [periplasm]

987. Sulfathiazole Glucuronide diffusion extracellular to periplasm (SFTZ_GLCtex)
   Sulfathiazole Glucuronide [extracellular space] <-> Sulfathiazole Glucuronide [periplasm]

988. Glucuronate transport in via proton symport Sulfathiazole Glucuronide, periplasmatic (SFTZ_GLCt2pp)
   proton [periplasm] + Sulfathiazole Glucuronide [periplasm] -> proton [cytosol] + Sulfathiazole Glucuronide [cytosol]

989. beta-glucuronidase reaction product export Sulfathiazole, periplasmatic (SFTZtepp)
   Sulfathiazole [cytosol] -> Sulfathiazole [periplasm]

990. Sulfathiazole diffusion extracellular to periplasm (SFTZtex)
   Sulfathiazole [extracellular space] <-> Sulfathiazole [periplasm]

991. Siroheme diffusion extracellular to periplasm (SHEMEtex)
   Siroheme [extracellular space] <-> Siroheme [periplasm]

992. Siroheme transport via ABC system, periplasmatic (SHEMEabcpp)
   ATP [cytosol] + Water [cytosol] + Siroheme [periplasm] -> ADP [cytosol] + proton [cytosol] + hydrogenphosphate [cytosol] + Siroheme [cytosol]

993. simvastatin-acyl-glucuronide diffusion extracellular to periplasm (SIMVGLUCtex)
   simvastatin-acyl-glucuronide [extracellular space] <-> simvastatin-acyl-glucuronide [periplasm]

994. Glucuronate transport in via proton symport simvastatin-acyl-glucuronide, periplasmatic (SIMVGLUCt2pp)
   proton [periplasm] + simvastatin-acyl-glucuronide [periplasm] -> proton [cytosol] + simvastatin-acyl-glucuronide [cytosol]

995. 2-Sulfamoylacetylphenol Glucuronide diffusion extracellular to periplasm (SMAP_GLCtex)
   2-Sulfamoylacetylphenol Glucuronide [extracellular space] <-> 2-Sulfamoylacetylphenol Glucuronide [periplasm]

996. Glucuronate transport in via proton symport 2-Sulfamoylacetylphenol Glucuronide, periplasmatic (SMAP_GLCt2pp)
   proton [periplasm] + 2-Sulfamoylacetylphenol Glucuronide [periplasm] -> proton [cytosol] + 2-Sulfamoylacetylphenol Glucuronide [cytosol]

997. beta-glucuronidase reaction product export 2-Sulfamoylacetylphenol, periplasmatic (SMAPtepp)
   2-Sulfamoylacetylphenol [cytosol] -> 2-Sulfamoylacetylphenol [periplasm]

998. 2-Sulfamoylacetylphenol diffusion extracellular to periplasm (SMAPtex)
   2-Sulfamoylacetylphenol [extracellular space] <-> 2-Sulfamoylacetylphenol [periplasm]

999. beta-glucuronidase reaction product export simvastatin dihydroxy acid form, periplasmatic (SMVACIDtepp)
   simvastatin dihydroxy acid form [cytosol] -> simvastatin dihydroxy acid form [periplasm]

1000. simvastatin dihydroxy acid form diffusion extracellular to periplasm (SMVACIDtex)
   simvastatin dihydroxy acid form [extracellular space] <-> simvastatin dihydroxy acid form [periplasm]

1001. SN38 glucuronide diffusion extracellular to periplasm (SN38Gtex)
   SN38 glucuronide [extracellular space] <-> SN38 glucuronide [periplasm]

1002. Glucuronate transport in via proton symport SN38 glucuronide, periplasmatic (SN38Gt2pp)
   proton [periplasm] + SN38 glucuronide [periplasm] -> proton [cytosol] + SN38 glucuronide [cytosol]

1003. beta-glucuronidase reaction product export SN-38 (active metabolite of irinotecan), periplasmatic (SN38tepp)
   SN-38 [cytosol] -> SN-38 [periplasm]

1004. SN-38 diffusion extracellular to periplasm (SN38tex)
   SN-38 [extracellular space] <-> SN-38 [periplasm]

1005. sulfate diffusion extracellular to periplasm (SO4tex)
   sulfate [extracellular space] <-> sulfate [periplasm]

1006. sulfate transport in via proton symport, periplasmatic (SO4t2pp)
   proton [periplasm] + sulfate [periplasm] <-> proton [cytosol] + sulfate [cytosol]

1007. sulfate transport via ABC system, periplasmatic (SULabcpp), EC 3.6.3.25
   ATP [cytosol] + Water [cytosol] + sulfate [periplasm] -> ADP [cytosol] + proton [cytosol] + hydrogenphosphate [cytosol] + sulfate [cytosol]

1008. Spermidine diffusion extracellular to periplasm (SPMDtex)
   Spermidine [extracellular space] <-> Spermidine [periplasm]

1009. spermidine transport via ABC system, periplasmatic (SPMDabcpp), EC 3.6.3.31
   ATP [cytosol] + Water [cytosol] + Spermidine [periplasm] -> ADP [cytosol] + proton [cytosol] + hydrogenphosphate [cytosol] + Spermidine [cytosol]

1010. Sulfinpyrazone Glucuronide diffusion extracellular to periplasm (SPZ_GLCtex)
   Sulfinpyrazone Glucuronide [extracellular space] <-> Sulfinpyrazone Glucuronide [periplasm]

1011. Glucuronate transport in via proton symport Sulfinpyrazone Glucuronide, periplasmatic (SPZ_GLCt2pp)
   proton [periplasm] + Sulfinpyrazone Glucuronide [periplasm] -> proton [cytosol] + Sulfinpyrazone Glucuronide [cytosol]

1012. Sulfinpyrazone Sulfone Glucuronide diffusion extracellular to periplasm (SPZ_SFN_GLCtex)
   Sulfinpyrazone Sulfone Glucuronide [extracellular space] <-> Sulfinpyrazone Sulfone Glucuronide [periplasm]

1013. Glucuronate transport in via proton symport Sulfinpyrazone Sulfone Glucuronide, periplasmatic (SPZ_SFN_GLCt2pp)
   proton [periplasm] + Sulfinpyrazone Sulfone Glucuronide [periplasm] -> proton [cytosol] + Sulfinpyrazone Sulfone Glucuronide [cytosol]

1014. beta-glucuronidase reaction product export Sulfinpyrazone Sulfone, periplasmatic (SPZ_SFNtepp)
   Sulfinpyrazone Sulfone [cytosol] -> Sulfinpyrazone Sulfone [periplasm]

1015. Sulfinpyrazone Sulfone diffusion extracellular to periplasm (SPZ_SFNtex)
   Sulfinpyrazone Sulfone [extracellular space] <-> Sulfinpyrazone Sulfone [periplasm]

1016. beta-glucuronidase reaction product export Sulfinpyrazone, periplasmatic (SPZtepp)
   Sulfinpyrazone [cytosol] -> Sulfinpyrazone [periplasm]

1017. Sulfinpyrazone diffusion extracellular to periplasm (SPZtex)
   Sulfinpyrazone [extracellular space] <-> Sulfinpyrazone [periplasm]

1018. Sitagliptin M3 (Ether Glucuronide Conjugate Of A Hydroxylated Derivative) diffusion extracellular to periplasm (STG_M3tex)
   Sitagliptin M3 (Ether Glucuronide Conjugate Of A Hydroxylated Derivative) [extracellular space] <-> Sitagliptin M3 (Ether Glucuronide Conjugate Of A Hydroxylated Derivative) [periplasm]

1019. Glucuronate transport in via proton symport Sitagliptin M3 (Ether Glucuronide Conjugate Of A Hydroxylated Derivative), periplasm... <Preview truncated at 128 characters> (STG_M3t2pp)
   proton [periplasm] + Sitagliptin M3 (Ether Glucuronide Conjugate Of A Hydroxylated Derivative) [periplasm] -> proton [cytosol] + Sitagliptin M3 (Ether Glucuronide Conjugate Of A Hydroxylated Derivative) [cytosol]

1020. Sitagliptin M4 (N-Carbomyl Glucuronide Conjugate) diffusion extracellular to periplasm (STG_M4tex)
   Sitagliptin M4 (N-Carbomyl Glucuronide Conjugate) [extracellular space] <-> Sitagliptin M4 (N-Carbomyl Glucuronide Conjugate) [periplasm]

1021. Glucuronate transport in via proton symport Sitagliptin M4 (N-Carbomyl Glucuronide Conjugate), periplasmatic (STG_M4t2pp)
   proton [periplasm] + Sitagliptin M4 (N-Carbomyl Glucuronide Conjugate) [periplasm] -> proton [cytosol] + Sitagliptin M4 (N-Carbomyl Glucuronide Conjugate) [cytosol]

1022. beta-glucuronidase reaction product export Sitagliptin, periplasmatic (STGtepp)
   Sitagliptin [cytosol] -> Sitagliptin [periplasm]

1023. Sitagliptin diffusion extracellular to periplasm (STGtex)
   Sitagliptin [extracellular space] <-> Sitagliptin [periplasm]

1024. Stachyose diffusion extracellular to periplasm (STYStex)
   Stachyose [extracellular space] <-> Stachyose [periplasm]

1025. stachyose transport via ABC system (import), periplasmatic (STYSabcpp)
   ATP [cytosol] + Water [cytosol] + Stachyose [periplasm] -> ADP [cytosol] + proton [cytosol] + hydrogenphosphate [cytosol] + Stachyose [cytosol]

1026. Sucrose diffusion extracellular to periplasm (SUCRtex)
   Sucrose [extracellular space] <-> Sucrose [periplasm]

1027. sucrose transport via PEP:Pyr PTS, periplasmatic (SUCptspp)
   Phosphoenolpyruvate [cytosol] + Sucrose [periplasm] -> Pyruvate [cytosol] + Sucrose 6-phosphate [cytosol]

1028. sulfoacetate diffusion extracellular to periplasm (SULFACtex)
   sulfoacetate [extracellular space] <-> sulfoacetate [periplasm]

1029. sulfoacetate transport via ABC system, periplasmatic (SULFACabcpp)
   ATP [cytosol] + Water [cytosol] + sulfoacetate [periplasm] -> ADP [cytosol] + proton [cytosol] + hydrogenphosphate [cytosol] + sulfoacetate [cytosol]

1030. S-4-Hydroxywarfarin Glucuronate diffusion extracellular to periplasm (S_4OH_WARF_GLCtex)
   S-4-Hydroxywarfarin Glucuronate [extracellular space] <-> S-4-Hydroxywarfarin Glucuronate [periplasm]

1031. Glucuronate transport in via proton symport S-4-Hydroxywarfarin Glucuronate, periplasmatic (S_4OH_WARF_GLCt2pp)
   S-4-Hydroxywarfarin Glucuronate [periplasm] + proton [periplasm] -> S-4-Hydroxywarfarin Glucuronate [cytosol] + proton [cytosol]

1032. beta-glucuronidase reaction product export S-4-Hydroxywarfarin, periplasmatic (S_4OH_WARFtepp)
   S-4-Hydroxywarfarin [cytosol] -> S-4-Hydroxywarfarin [periplasm]

1033. S-4-Hydroxywarfarin diffusion extracellular to periplasm (S_4OH_WARFtex)
   S-4-Hydroxywarfarin [extracellular space] <-> S-4-Hydroxywarfarin [periplasm]

1034. S-6-Hydroxywarfarin Glucuronate diffusion extracellular to periplasm (S_6OH_WARF_GLCtex)
   S-6-Hydroxywarfarin Glucuronate [extracellular space] <-> S-6-Hydroxywarfarin Glucuronate [periplasm]

1035. Glucuronate transport in via proton symport S-6-Hydroxywarfarin Glucuronate, periplasmatic (S_6OH_WARF_GLCt2pp)
   S-6-Hydroxywarfarin Glucuronate [periplasm] + proton [periplasm] -> S-6-Hydroxywarfarin Glucuronate [cytosol] + proton [cytosol]

1036. beta-glucuronidase reaction product export S-6-Hydroxywarfarin, periplasmatic (S_6OH_WARFtepp)
   S-6-Hydroxywarfarin [cytosol] -> S-6-Hydroxywarfarin [periplasm]

1037. S-6-Hydroxywarfarin diffusion extracellular to periplasm (S_6OH_WARFtex)
   S-6-Hydroxywarfarin [extracellular space] <-> S-6-Hydroxywarfarin [periplasm]

1038. D-Tagaturonate diffusion extracellular to periplasm (TAGURtex)
   D-Tagaturonate [extracellular space] <-> D-Tagaturonate [periplasm]

1039. D-Tagaturonate transport via ABC system, periplasmatic (TAGURabcpp)
   ATP [cytosol] + Water [cytosol] + D-Tagaturonate [periplasm] -> ADP [cytosol] + proton [cytosol] + hydrogenphosphate [cytosol] + D-Tagaturonate [cytosol]

1040. N-(2-Methyl-3-Chlorophenyl)-Anthranilic Acid diffusion extracellular to periplasm (TATtex)
   N-(2-Methyl-3-Chlorophenyl)-Anthranilic Acid [extracellular space] <-> N-(2-Methyl-3-Chlorophenyl)-Anthranilic Acid [periplasm]

1041. Glucuronate transport in via proton symport N-(2-Methyl-3-Chlorophenyl)-Anthranilic Acid, periplasmatic (TATt2pp)
   proton [periplasm] + N-(2-Methyl-3-Chlorophenyl)-Anthranilic Acid [periplasm] -> proton [cytosol] + N-(2-Methyl-3-Chlorophenyl)-Anthranilic Acid [cytosol]

1042. Taurine diffusion extracellular to periplasm (TAURtex)
   Taurine [extracellular space] <-> Taurine [periplasm]

1043. taurine transport via ABC system, periplasmatic (TAURabcpp), EC 3.6.3.36
   ATP [cytosol] + Water [cytosol] + Taurine [periplasm] -> ADP [cytosol] + proton [cytosol] + hydrogenphosphate [cytosol] + Taurine [cytosol]

1044. Taurocholate diffusion extracellular to periplasm (TCHOLAtex)
   taurocholate [extracellular space] <-> taurocholate [periplasm]

1045. taurochenodeoxycholate diffusion extracellular to periplasm (TDCHOLAtex)
   taurochenodeoxycholate [extracellular space] <-> taurochenodeoxycholate [periplasm]

1046. Taurodeoxycholic acid diffusion extracellular to periplasm (TDECHOLAtex)
   Taurodeoxycholic acid [extracellular space] <-> Taurodeoxycholic acid [periplasm]

1047. Troglitazone Glucuronide diffusion extracellular to periplasm (TGZ_GLCtex)
   Troglitazone Glucuronide [extracellular space] <-> Troglitazone Glucuronide [periplasm]

1048. Glucuronate transport in via proton symport Troglitazone Glucuronide, periplasmatic (TGZ_GLCt2pp)
   proton [periplasm] + Troglitazone Glucuronide [periplasm] -> proton [cytosol] + Troglitazone Glucuronide [cytosol]

1049. beta-glucuronidase reaction product export Troglitazone, periplasmatic (TGZtepp)
   Troglitazone [cytosol] -> Troglitazone [periplasm]

1050. Troglitazone diffusion extracellular to periplasm (TGZtex)
   Troglitazone [extracellular space] <-> Troglitazone [periplasm]

1051. Tetrahydrofolate secretion, periplasmatic (THFtepp)
   5,6,7,8-Tetrahydrofolate [cytosol] -> 5,6,7,8-Tetrahydrofolate [periplasm]

1052. 5,6,7,8-Tetrahydrofolate diffusion extracellular to periplasm (THFtex)
   5,6,7,8-Tetrahydrofolate [extracellular space] <-> 5,6,7,8-Tetrahydrofolate [periplasm]

1053. Thiamin diffusion extracellular to periplasm (THMtex)
   Thiamin [extracellular space] <-> Thiamin [periplasm]

1054. thiamine transport via ABC system, periplasmatic (THMabcpp)
   ATP [cytosol] + Water [cytosol] + Thiamin [periplasm] -> ADP [cytosol] + proton [cytosol] + hydrogenphosphate [cytosol] + Thiamin [cytosol]

1055. Thiamine export via diffusion, periplasmatic (THMtepp)
   Thiamin [cytosol] -> Thiamin [periplasm]

1056. L-threonine diffusion extracellular to periplasm (THR_Ltex)
   L-threonine [extracellular space] <-> L-threonine [periplasm]

1057. L-threonine reversible transport via proton symport, periplasmatic (THRt2rpp)
   proton [periplasm] + L-threonine [periplasm] <-> proton [cytosol] + L-threonine [cytosol]

1058. beta-glucuronidase reaction product export thiomethyl-sulphoxide-conjugate-acetaminophen, periplasmatic (THSACMPtepp)
   thiomethyl-sulphoxide-conjugate-acetaminophen [cytosol] -> thiomethyl-sulphoxide-conjugate-acetaminophen [periplasm]

1059. thiomethyl-sulphoxide-conjugate-acetaminophen diffusion extracellular to periplasm (THSACMPtex)
   thiomethyl-sulphoxide-conjugate-acetaminophen [extracellular space] <-> thiomethyl-sulphoxide-conjugate-acetaminophen [periplasm]

1060. Thymidine diffusion extracellular to periplasm (THYMDtex)
   Thymidine [extracellular space] <-> Thymidine [periplasm]

1061. Thymidine Transport in via Proton Symport Reversible, periplasmatic (THMDt2rpp)
   proton [periplasm] + Thymidine [periplasm] <-> proton [cytosol] + Thymidine [cytosol]

1062. Thymidine Transport in via Sodium Symport, periplasmatic (THMDt4pp)
   Sodium [periplasm] + Thymidine [periplasm] -> Sodium [cytosol] + Thymidine [cytosol]

1063. beta-glucuronidase reaction product export Tolfenamic Acid 1A, periplasmatic (TLF_A_1Atepp)
   Tolfenamic Acid 1A [cytosol] -> Tolfenamic Acid 1A [periplasm]

1064. Tolfenamic Acid 1A diffusion extracellular to periplasm (TLF_A_1Atex)
   Tolfenamic Acid 1A [extracellular space] <-> Tolfenamic Acid 1A [periplasm]

1065. beta-glucuronidase reaction product export Tolfenamic Acid 1B, periplasmatic (TLF_A_1Btepp)
   Tolfenamic Acid 1B [cytosol] -> Tolfenamic Acid 1B [periplasm]

1066. Tolfenamic Acid 1B diffusion extracellular to periplasm (TLF_A_1Btex)
   Tolfenamic Acid 1B [extracellular space] <-> Tolfenamic Acid 1B [periplasm]

1067. beta-glucuronidase reaction product export Tolfenamic Acid 1X, periplasmatic (TLF_A_1Xtepp)
   Tolfenamic Acid 1X [cytosol] -> Tolfenamic Acid 1X [periplasm]

1068. Tolfenamic Acid 1X diffusion extracellular to periplasm (TLF_A_1Xtex)
   Tolfenamic Acid 1X [extracellular space] <-> Tolfenamic Acid 1X [periplasm]

1069. beta-glucuronidase reaction product export Tolfenamic Acid 2A, periplasmatic (TLF_A_2Atepp)
   Tolfenamic Acid 2A [cytosol] -> Tolfenamic Acid 2A [periplasm]

1070. Tolfenamic Acid 2A diffusion extracellular to periplasm (TLF_A_2Atex)
   Tolfenamic Acid 2A [extracellular space] <-> Tolfenamic Acid 2A [periplasm]

1071. beta-glucuronidase reaction product export Tolfenamic Acid 2, periplasmatic (TLF_A_2tepp)
   Tolfenamic Acid 2 [cytosol] -> Tolfenamic Acid 2 [periplasm]

1072. Tolfenamic Acid 2 diffusion extracellular to periplasm (TLF_A_2tex)
   Tolfenamic Acid 2 [extracellular space] <-> Tolfenamic Acid 2 [periplasm]

1073. beta-glucuronidase reaction product export Tolfenamic Acid 3, periplasmatic (TLF_A_3tepp)
   Tolfenamic Acid 3 [cytosol] -> Tolfenamic Acid 3 [periplasm]

1074. Tolfenamic Acid 3 diffusion extracellular to periplasm (TLF_A_3tex)
   Tolfenamic Acid 3 [extracellular space] <-> Tolfenamic Acid 3 [periplasm]

1075. beta-glucuronidase reaction product export Tolfenamic Acid 4, periplasmatic (TLF_A_4tepp)
   Tolfenamic Acid 4 [cytosol] -> Tolfenamic Acid 4 [periplasm]

1076. Tolfenamic Acid 4 diffusion extracellular to periplasm (TLF_A_4tex)
   Tolfenamic Acid 4 [extracellular space] <-> Tolfenamic Acid 4 [periplasm]

1077. N-(2-Hydroxymethyl-3-Chlorophenyl)-Anthranilic Acid  diffusion extracellular to periplasm (TLF_A_M1tex)
   N-(2-Hydroxymethyl-3-Chlorophenyl)-Anthranilic Acid [extracellular space] <-> N-(2-Hydroxymethyl-3-Chlorophenyl)-Anthranilic Acid [periplasm]

1078. Glucuronate transport in via proton symport N-(2-Hydroxymethyl-3-Chlorophenyl)-Anthranilic Acid, periplasmatic (TLF_A_M1t2pp)
   proton [periplasm] + N-(2-Hydroxymethyl-3-Chlorophenyl)-Anthranilic Acid [periplasm] -> proton [cytosol] + N-(2-Hydroxymethyl-3-Chlorophenyl)-Anthranilic Acid [cytosol]

1079. N-(2-Hydroxymethyl-3-Chloro-4-Hydroxyphenyl)-Anthranilic Acid  diffusion extracellular to periplasm (TLF_A_M2tex)
   N-(2-Hydroxymethyl-3-Chloro-4-Hydroxyphenyl)-Anthranilic Acid [extracellular space] <-> N-(2-Hydroxymethyl-3-Chloro-4-Hydroxyphenyl)-Anthranilic Acid [periplasm]

1080. Glucuronate transport in via proton symport N-(2-Hydroxymethyl-3-Chloro-4-Hydroxyphenyl)-Anthranilic Acid, periplasmatic (TLF_A_M2t2pp)
   proton [periplasm] + N-(2-Hydroxymethyl-3-Chloro-4-Hydroxyphenyl)-Anthranilic Acid [periplasm] -> proton [cytosol] + N-(2-Hydroxymethyl-3-Chloro-4-Hydroxyphenyl)-Anthranilic Acid [cytosol]

1081. N-(2-Formyl-3-Chlorophenyl) Anthranilic Acid  diffusion extracellular to periplasm (TLF_A_M3tex)
   N-(2-Formyl-3-Chlorophenyl) Anthranilic Acid [extracellular space] <-> N-(2-Formyl-3-Chlorophenyl) Anthranilic Acid [periplasm]

1082. Glucuronate transport in via proton symport N-(2-Formyl-3-Chlorophenyl) Anthranilic Acid, periplasmatic (TLF_A_M3t2pp)
   proton [periplasm] + N-(2-Formyl-3-Chlorophenyl) Anthranilic Acid [periplasm] -> proton [cytosol] + N-(2-Formyl-3-Chlorophenyl) Anthranilic Acid [cytosol]

1083. Tolfenamic Acid M4A diffusion extracellular to periplasm (TLF_A_M4Atex)
   Tolfenamic Acid M4A [extracellular space] <-> Tolfenamic Acid M4A [periplasm]

1084. Glucuronate transport in via proton symport Tolfenamic Acid M4A, periplasmatic (TLF_A_M4At2pp)
   proton [periplasm] + Tolfenamic Acid M4A [periplasm] -> proton [cytosol] + Tolfenamic Acid M4A [cytosol]

1085. N-(2-Methyl-3- Chloro-4-Hydroxyphenyl)-Anthranilic Acid  diffusion extracellular to periplasm (TLF_A_M4tex)
   N-(2-Methyl-3- Chloro-4-Hydroxyphenyl)-Anthranilic Acid [extracellular space] <-> N-(2-Methyl-3- Chloro-4-Hydroxyphenyl)-Anthranilic Acid [periplasm]

1086. Glucuronate transport in via proton symport N-(2-Methyl-3- Chloro-4-Hydroxyphenyl)-Anthranilic Acid, periplasmatic (TLF_A_M4t2pp)
   proton [periplasm] + N-(2-Methyl-3- Chloro-4-Hydroxyphenyl)-Anthranilic Acid [periplasm] -> proton [cytosol] + N-(2-Methyl-3- Chloro-4-Hydroxyphenyl)-Anthranilic Acid [cytosol]

1087. Tolfenamic Acid M5A diffusion extracellular to periplasm (TLF_A_M5Atex)
   Tolfenamic Acid M5A [extracellular space] <-> Tolfenamic Acid M5A [periplasm]

1088. Glucuronate transport in via proton symport Tolfenamic Acid M5A, periplasmatic (TLF_A_M5At2pp)
   proton [periplasm] + Tolfenamic Acid M5A [periplasm] -> proton [cytosol] + Tolfenamic Acid M5A [cytosol]

1089. Tolfenamic Acid M5B diffusion extracellular to periplasm (TLF_A_M5Btex)
   Tolfenamic Acid M5B [extracellular space] <-> Tolfenamic Acid M5B [periplasm]

1090. Glucuronate transport in via proton symport Tolfenamic Acid M5B, periplasmatic (TLF_A_M5Bt2pp)
   proton [periplasm] + Tolfenamic Acid M5B [periplasm] -> proton [cytosol] + Tolfenamic Acid M5B [cytosol]

1091. N-(2-Methyl-3-Chloro-5-Hydroxyphenyl)-Anthranilic Acid  diffusion extracellular to periplasm (TLF_A_M5tex)
   N-(2-Methyl-3-Chloro-5-Hydroxyphenyl)-Anthranilic Acid [extracellular space] <-> N-(2-Methyl-3-Chloro-5-Hydroxyphenyl)-Anthranilic Acid [periplasm]

1092. Glucuronate transport in via proton symport N-(2-Methyl-3-Chloro-5-Hydroxyphenyl)-Anthranilic Acid, periplasmatic (TLF_A_M5t2pp)
   proton [periplasm] + N-(2-Methyl-3-Chloro-5-Hydroxyphenyl)-Anthranilic Acid [periplasm] -> proton [cytosol] + N-(2-Methyl-3-Chloro-5-Hydroxyphenyl)-Anthranilic Acid [cytosol]

1093. beta-glucuronidase reaction product export N-(2-Methyl-3-Chloro-5-Hydroxyphenyl)-Anthranilic Acid, periplasmatic (TLF_A_M5tepp)
   N-(2-Methyl-3-Chloro-5-Hydroxyphenyl)-Anthranilic Acid [cytosol] -> N-(2-Methyl-3-Chloro-5-Hydroxyphenyl)-Anthranilic Acid [periplasm]

1094. N-(2-Carboxy-3-Chlorophenyl)-Anthranilic Acid  diffusion extracellular to periplasm (TLF_A_M6tex)
   N-(2-Carboxy-3-Chlorophenyl)-Anthranilic Acid [extracellular space] <-> N-(2-Carboxy-3-Chlorophenyl)-Anthranilic Acid [periplasm]

1095. Glucuronate transport in via proton symport N-(2-Carboxy-3-Chlorophenyl)-Anthranilic Acid, periplasmatic (TLF_A_M6t2pp)
   proton [periplasm] + N-(2-Carboxy-3-Chlorophenyl)-Anthranilic Acid [periplasm] -> proton [cytosol] + N-(2-Carboxy-3-Chlorophenyl)-Anthranilic Acid [cytosol]

1096. N-(2-Methyl-3-Chloro-4-Metoxyphenyl)-Anthranilic Acid  diffusion extracellular to periplasm (TLF_A_M9tex)
   N-(2-Methyl-3-Chloro-4-Metoxyphenyl)-Anthranilic Acid [extracellular space] <-> N-(2-Methyl-3-Chloro-4-Metoxyphenyl)-Anthranilic Acid [periplasm]

1097. Glucuronate transport in via proton symport N-(2-Methyl-3-Chloro-4-Metoxyphenyl)-Anthranilic Acid, periplasmatic (TLF_A_M9t2pp)
   proton [periplasm] + N-(2-Methyl-3-Chloro-4-Metoxyphenyl)-Anthranilic Acid [periplasm] -> proton [cytosol] + N-(2-Methyl-3-Chloro-4-Metoxyphenyl)-Anthranilic Acid [cytosol]

1098. beta-glucuronidase reaction product export Tolfenamic Acid, periplasmatic (TLF_Atepp)
   Tolfenamic Acid [cytosol] -> Tolfenamic Acid [periplasm]

1099. Tolfenamic Acid diffusion extracellular to periplasm (TLF_Atex)
   Tolfenamic Acid [extracellular space] <-> Tolfenamic Acid [periplasm]

1100. Telmisartan Glucuronide diffusion extracellular to periplasm (TLMS_GLCtex)
   Telmisartan Glucuronide [extracellular space] <-> Telmisartan Glucuronide [periplasm]

1101. Glucuronate transport in via proton symport Telmisartan Glucuronide, periplasmatic (TLMS_GLCt2pp)
   proton [periplasm] + Telmisartan Glucuronide [periplasm] -> proton [cytosol] + Telmisartan Glucuronide [cytosol]

1102. beta-glucuronidase reaction product export Telmisartan, periplasmatic (TLMStepp)
   Telmisartan [cytosol] -> Telmisartan [periplasm]

1103. Telmisartan diffusion extracellular to periplasm (TLMStex)
   Telmisartan [extracellular space] <-> Telmisartan [periplasm]

1104. beta-glucuronidase reaction product export thiomethyl-conjugate-acetaminophen, periplasmatic (TMACMPtepp)
   thiomethyl-conjugate-acetaminophen [cytosol] -> thiomethyl-conjugate-acetaminophen [periplasm]

1105. thiomethyl-conjugate-acetaminophen diffusion extracellular to periplasm (TMACMPtex)
   thiomethyl-conjugate-acetaminophen [extracellular space] <-> thiomethyl-conjugate-acetaminophen [periplasm]

1106. Trimethylamine N-oxide diffusion extracellular to periplasm (TMAOtex)
   Trimethylamine N-oxide [extracellular space] <-> Trimethylamine N-oxide [periplasm]

1107. trimethylamine diffusion extracellular to periplasm (TMAtex)
   trimethylamine [extracellular space] <-> trimethylamine [periplasm]

1108. Tolcapone N-Acetyl Amino Glucuronide diffusion extracellular to periplasm (TOLCP_AC_GLCtex)
   Tolcapone N-Acetyl Amino Glucuronide [extracellular space] <-> Tolcapone N-Acetyl Amino Glucuronide [periplasm]

1109. Glucuronate transport in via proton symport Tolcapone N-Acetyl Amino Glucuronide, periplasmatic (TOLCP_AC_GLCt2pp)
   proton [periplasm] + Tolcapone N-Acetyl Amino Glucuronide [periplasm] -> proton [cytosol] + Tolcapone N-Acetyl Amino Glucuronide [cytosol]

1110. beta-glucuronidase reaction product export Tolcapone N-Acetyl Amino Metabolite, periplasmatic (TOLCP_ACtepp)
   Tolcapone N-Acetyl Amino Metabolite [cytosol] -> Tolcapone N-Acetyl Amino Metabolite [periplasm]

1111. Tolcapone N-Acetyl Amino Metabolite diffusion extracellular to periplasm (TOLCP_ACtex)
   Tolcapone N-Acetyl Amino Metabolite [extracellular space] <-> Tolcapone N-Acetyl Amino Metabolite [periplasm]

1112. Tolcapone Amine Glucuronide diffusion extracellular to periplasm (TOLCP_AM_GLCtex)
   Tolcapone Amine Glucuronide [extracellular space] <-> Tolcapone Amine Glucuronide [periplasm]

1113. Glucuronate transport in via proton symport Tolcapone Amine Glucuronide, periplasmatic (TOLCP_AM_GLCt2pp)
   proton [periplasm] + Tolcapone Amine Glucuronide [periplasm] -> proton [cytosol] + Tolcapone Amine Glucuronide [cytosol]

1114. beta-glucuronidase reaction product export Tolcapone Amine Derivative, periplasmatic (TOLCP_AMtepp)
   Tolcapone Amine Derivative [cytosol] -> Tolcapone Amine Derivative [periplasm]

1115. Tolcapone Amine Derivative diffusion extracellular to periplasm (TOLCP_AMtex)
   Tolcapone Amine Derivative [extracellular space] <-> Tolcapone Amine Derivative [periplasm]

1116. Tolcapone 3-Beta-D-Glucuronide diffusion extracellular to periplasm (TOLCP_GLCtex)
   Tolcapone 3-Beta-D-Glucuronide [extracellular space] <-> Tolcapone 3-Beta-D-Glucuronide [periplasm]

1117. Glucuronate transport in via proton symport Tolcapone 3-Beta-D-Glucuronide, periplasmatic (TOLCP_GLCt2pp)
   proton [periplasm] + Tolcapone 3-Beta-D-Glucuronide [periplasm] -> proton [cytosol] + Tolcapone 3-Beta-D-Glucuronide [cytosol]

1118. beta-glucuronidase reaction product export Tolcapone?Ñ?è, periplasmatic (TOLCPtepp)
   Tolcapone [cytosol] -> Tolcapone [periplasm]

1119. Tolcapone?Ñ?è diffusion extracellular to periplasm (TOLCPtex)
   Tolcapone [extracellular space] <-> Tolcapone [periplasm]

1120. beta-glucuronidase reaction product export Tempol Hydroxylamine, periplasmatic (TPNOHtepp)
   Tempol Hydroxylamine [cytosol] -> Tempol Hydroxylamine [periplasm]

1121. Tempol Hydroxylamine diffusion extracellular to periplasm (TPNOHtex)
   Tempol Hydroxylamine [extracellular space] <-> Tempol Hydroxylamine [periplasm]

1122. Tempol 1-O-Glucuronide And 4-O-Glucoside diffusion extracellular to periplasm (TPNO_1GLC_4Gtex)
   Tempol 1-O-Glucuronide And 4-O-Glucoside [extracellular space] <-> Tempol 1-O-Glucuronide And 4-O-Glucoside [periplasm]

1123. Glucuronate transport in via proton symport Tempol 1-O-Glucuronide And 4-O-Glucoside, periplasmatic (TPNO_1GLC_4Gt2pp)
   proton [periplasm] + Tempol 1-O-Glucuronide And 4-O-Glucoside [periplasm] -> proton [cytosol] + Tempol 1-O-Glucuronide And 4-O-Glucoside [cytosol]

1124. Tempol 4-O-Glucuronide diffusion extracellular to periplasm (TPNO_4GLCtex)
   Tempol 4-O-Glucuronide [extracellular space] <-> Tempol 4-O-Glucuronide [periplasm]

1125. Glucuronate transport in via proton symport Tempol 4-O-Glucuronide, periplasmatic (TPNO_4GLCt2pp)
   proton [periplasm] + Tempol 4-O-Glucuronide [periplasm] -> proton [cytosol] + Tempol 4-O-Glucuronide [cytosol]

1126. beta-glucuronidase reaction product export Tempol 4-O-Glucoside, periplasmatic (TPNO_4Gtepp)
   Tempol 4-O-Glucoside [cytosol] -> Tempol 4-O-Glucoside [periplasm]

1127. Tempol 4-O-Glucoside diffusion extracellular to periplasm (TPNO_4Gtex)
   Tempol 4-O-Glucoside [extracellular space] <-> Tempol 4-O-Glucoside [periplasm]

1128. Trehalose diffusion extracellular to periplasm (TREtex)
   Trehalose [extracellular space] <-> Trehalose [periplasm]

1129. trehalose transport via PEP:Pyr PTS, periplasmatic (TREptspp), EC 2.7.1.69
   Phosphoenolpyruvate [cytosol] + Trehalose [periplasm] -> Pyruvate [cytosol] + alpha,alpha-Trehalose 6-phosphate [cytosol]

1130. L-tryptophan diffusion extracellular to periplasm (TRP_Ltex)
   L-tryptophan [extracellular space] <-> L-tryptophan [periplasm]

1131. L-tryptophan reversible transport via proton symport, periplasmatic (TRPt2rpp)
   proton [periplasm] + L-tryptophan [periplasm] <-> proton [cytosol] + L-tryptophan [cytosol]

1132. thiomethyl-sulphoxide-acetaminophen-glucuronide diffusion extracellular to periplasm (TSACMGLUCtex)
   thiomethyl-sulphoxide-acetaminophen-glucuronide [extracellular space] <-> thiomethyl-sulphoxide-acetaminophen-glucuronide [periplasm]

1133. Glucuronate transport in via proton symport thiomethyl-sulphoxide-acetaminophen-glucuronide, periplasmatic (TSACMGLUCt2pp)
   proton [periplasm] + thiomethyl-sulphoxide-acetaminophen-glucuronide [periplasm] -> proton [cytosol] + thiomethyl-sulphoxide-acetaminophen-glucuronide [cytosol]

1134. thiosulfate(2-) diffusion extracellular to periplasm (TSULtex)
   thiosulfate(2-) [extracellular space] <-> thiosulfate(2-) [periplasm]

1135. thiosulfate transport via ABC system, periplasmatic (TSULabcpp), EC 3.6.3.25
   ATP [cytosol] + Water [cytosol] + thiosulfate(2-) [periplasm] -> ADP [cytosol] + proton [cytosol] + hydrogenphosphate [cytosol] + thiosulfate(2-) [cytosol]

1136. tetradecanoate (n-C14:0) diffusion extracellular to periplasm (TTDCAtex)
   tetradecanoate (n-C14:0) [extracellular space] <-> tetradecanoate (n-C14:0) [periplasm]

1137. Tetradecanoate transport via proton symport, periplasmatic (TTDCAt2pp)
   proton [periplasm] + tetradecanoate (n-C14:0) [periplasm] -> proton [cytosol] + tetradecanoate (n-C14:0) [cytosol]

1138. L-tyrosine diffusion extracellular to periplasm (TYR_Ltex)
   L-tyrosine [extracellular space] <-> L-tyrosine [periplasm]

1139. L-tyrosine reversible transport via proton symport, periplasmatic (TYRt2rpp)
   proton [periplasm] + L-tyrosine [periplasm] <-> proton [cytosol] + L-tyrosine [cytosol]

1140. uracil diffusion extracellular to periplasm (URAtex)
   uracil [extracellular space] <-> uracil [periplasm]

1141. uracil transport in via proton symport, periplasmatic (URAt2pp)
   proton [periplasm] + uracil [periplasm] -> proton [cytosol] + uracil [cytosol]

1142. Uridine diffusion extracellular to periplasm (URItex)
   Uridine [extracellular space] <-> Uridine [periplasm]

1143. Uridine Transport in via Proton Symport Reversible, periplasmatic (URIt2rpp)
   proton [periplasm] + Uridine [periplasm] <-> proton [cytosol] + Uridine [cytosol]

1144. Uridine Transport in via Sodium Symport, periplasmatic (URIt4pp)
   Sodium [periplasm] + Uridine [periplasm] -> Sodium [cytosol] + Uridine [cytosol]

1145. L-valine diffusion extracellular to periplasm (VAL_Ltex)
   L-valine [extracellular space] <-> L-valine [periplasm]

1146. L-valine transport via ABC system, periplasmatic (VALabcpp)
   ATP [cytosol] + Water [cytosol] + L-valine [periplasm] -> ADP [cytosol] + proton [cytosol] + hydrogenphosphate [cytosol] + L-valine [cytosol]

1147. L-valine reversible transport via proton symport, periplasmatic (VALt2rpp)
   proton [periplasm] + L-valine [periplasm] <-> proton [cytosol] + L-valine [cytosol]

1148. Xanthine diffusion extracellular to periplasm (XANtex)
   Xanthine [extracellular space] <-> Xanthine [periplasm]

1149. xanthine transport in via proton symport, periplasmatic (XANt2pp)
   proton [periplasm] + Xanthine [periplasm] -> proton [cytosol] + Xanthine [cytosol]

1150. xanthosine diffusion extracellular to periplasm (XTSNtex)
   xanthosine [extracellular space] <-> xanthosine [periplasm]

1151. Xanthosine transport via proton symport (periplasm), periplasmatic (XTSNt2rpp)
   proton [periplasm] + xanthosine [periplasm] <-> proton [cytosol] + xanthosine [cytosol]

1152. aldehydo-D-xylose diffusion extracellular to periplasm (XYL_Dtex)
   aldehydo-D-xylose [extracellular space] <-> aldehydo-D-xylose [periplasm]

1153. D-xylose transport via ABC system, periplasmatic (XYLabcpp)
   ATP [cytosol] + Water [cytosol] + aldehydo-D-xylose [periplasm] -> ADP [cytosol] + proton [cytosol] + hydrogenphosphate [cytosol] + aldehydo-D-xylose [cytosol]

1154. D-Xylose Reversible Transport, periplasmatic (XYLtpp)
   aldehydo-D-xylose [periplasm] <-> aldehydo-D-xylose [cytosol]

1155. Zinc diffusion extracellular to periplasm (ZN2tex)
   Zinc [extracellular space] <-> Zinc [periplasm]

1156. zinc transport via ABC system, periplasmatic (ZNabcpp), EC 3.6.3.5
   ATP [cytosol] + Water [cytosol] + Zinc [periplasm] -> ADP [cytosol] + proton [cytosol] + hydrogenphosphate [cytosol] + Zinc [cytosol]